AGORA2 Lactobacillus fermentum CECT 5716: CoA synthesis
Organism: Lactobacillus fermentum CECT 5716
9 reactions and 9 genes.
Reactions are grouped by the subsystem they have in other AGORA2 strains.

1. 2 dehydropantoate formaldehyde lyase 3 methyl 2 oxobutanoate forming (2DHPL)
   2-Dehydropantoate ⇌ 3-methyl-2-oxobutanoate + formaldehyde  (cytoplasm)
   Genes: LC40_RS00725
   MetaNetX MNXR7147

2. acyl-carrier protein synthase (ACPS1), EC 2.7.8.7
   apoprotein + CoA → acyl carrier protein + H+ + adenosine 3,5-bismonophosphate(4-)  (cytoplasm)
   Genes: LC40_RS01215
   MetaNetX MNXR81542

3. 2-dehydropantoate 2-reductase (DPR), EC 1.1.1.169
   2-Dehydropantoate + H+ + NADPH → NADP+ + (R)-Pantoate  (cytoplasm)
   Genes: 712938.3.310.peg or 712938.3.840.peg

4. Pantothenate Kinase (PNTK), EC 2.7.1.33
   ATP + (R)-Pantothenate → D-4-Phosphopantothenate + ADP + H+  (cytoplasm)
   Genes: 712938.3.2066_7.peg
   Rhea 16376; KEGG R03018; MetaNetX MNXR103050

5. (R)-4-Phosphopantothenate:L-Cysteine Ligase Ec:6.3.2.5 (r0671)
   D-4-Phosphopantothenate + CTP + L-cysteine → N-((R)-4-Phosphopantothenoyl)-L-cysteine + CMP + H+ + Diphosphate  (cytoplasm)
   Genes: 712938.3.1545.peg or 712938.3.1546.peg
   MetaNetX MNXR4400

6. Phosphopantothenoylcysteine Decarboxylase (PPCDC), EC 4.1.1.36
   N-((R)-4-Phosphopantothenoyl)-L-cysteine + H+ → CO2 + Pantetheine 4-phosphate  (cytoplasm)
   Genes: 712938.3.1545.peg or 712938.3.1546.peg
   Rhea 16796; KEGG R03269; MetaNetX MNXR103098

7. Phosphopantetheine Adenylyltransferase (Ec 2.7.7.3) (PTPAT)
   ATP + H+ + Pantetheine 4-phosphate → Dephospho-CoA + Diphosphate  (cytoplasm)
   Genes: 712938.3.632_15.peg
   MetaNetX MNXR4514

8. Dephospho Coenzyme A Kinase (DPCOAK), EC 2.7.1.24
   ATP + Dephospho-CoA → ADP + CoA + H+  (cytoplasm)
   Genes: 712938.3.1616_12.peg
   Rhea 18248; KEGG R00130; MetaNetX MNXR97762

9. ATP:Pantothenate 4-Phosphotransferase (r0578), EC 2.7.1.33
   ATP + pantetheine ⇌ ADP + H+ + Pantetheine 4-phosphate  (cytoplasm)
   Genes: 712938.3.2066_7.peg
   MetaNetX MNXR5843